A KEGG organism pathway
Organism: Paenibacillus macerans (Prokaryotes > Bacteria > Bacilli > Paenibacillus)
The steps and any description are KEGG's general ones. This genome's genes are matched to them by orthology.
Only part of this genome's gene assignments is listed here. (part 1 of 2)

## Reaction sequence 1
Step 1: D-Fructose 6-phosphate + D-Glyceraldehyde 3-phosphate <=> D-Erythrose 4-phosphate + D-Xylulose 5-phosphate (R01067, EC 2.2.1.1). Catalysed by transketolase: LMZ02_17805, LMZ02_17810.
Step 2: D-Erythrose 4-phosphate + D-Fructose 6-phosphate <=> Sedoheptulose 7-phosphate + D-Glyceraldehyde 3-phosphate. Sedoheptulose 7-phosphate + D-Glyceraldehyde 3-phosphate <=> D-Erythrose 4-phosphate + D-Fructose 6-phosphate (R08575, EC 2.2.1.2). Catalysed by transaldolase: fsa (LMZ02_13680).
Step 3: Sedoheptulose 7-phosphate + D-Glyceraldehyde 3-phosphate <=> D-Ribose 5-phosphate + D-Xylulose 5-phosphate (R01641, EC 2.2.1.1). Catalysed by transketolase: LMZ02_17805, LMZ02_17810.
Step 4: D-Xylulose 5-phosphate <=> D-Ribulose 5-phosphate. D-Ribulose 5-phosphate <=> D-Xylulose 5-phosphate (R01529, EC 5.1.3.1). Catalysed by ribulose-phosphate 3-epimerase: rpe (LMZ02_25630).
Step 5: D-Ribulose 5-phosphate <=> D-Ribose 5-phosphate. D-Ribose 5-phosphate <=> D-Ribulose 5-phosphate (R01056, EC 5.3.1.6). Catalysed by ribose 5-phosphate isomerase A: rpiA (LMZ02_23900).

## Reaction sequence 2
Step 1: D-Ribulose 5-phosphate + Formaldehyde <=> D-arabino-Hex-3-ulose 6-phosphate (R05338, EC 4.1.2.43). Catalysed by 3-hexulose-6-phosphate synthase: hxlA (LMZ02_07715), hxlA (LMZ02_12175).
Step 2: D-arabino-Hex-3-ulose 6-phosphate <=> D-Fructose 6-phosphate (R05339, EC 5.3.1.27). Catalysed by 6-phospho-3-hexuloisomerase: hxlB (LMZ02_07710), hxlB (LMZ02_12180).
Step 3: D-Fructose 6-phosphate <=> D-Fructose 1,6-bisphosphate. ATP + D-Fructose 6-phosphate <=> ADP + D-Fructose 1,6-bisphosphate (R00756, EC 2.7.1.11). Catalysed by 6-phosphofructokinase 1: pfkA (LMZ02_15720).
Step 4: D-Fructose 1,6-bisphosphate <=> D-Glyceraldehyde 3-phosphate. D-Fructose 1,6-bisphosphate <=> Glycerone phosphate + D-Glyceraldehyde 3-phosphate (R01068, EC 4.1.2.13). Catalysed by fructose-bisphosphate aldolase, class II: LMZ02_06145, LMZ02_30345.

## Reaction sequence 3
Step 1: Nitrate <=> Nitrite. Nitrite + Acceptor + H2O <=> Nitrate + Reduced acceptor (R00798, EC 1.7.99.-). Catalysed by nitrate reductase / nitrite oxidoreductase, alpha subunit: LMZ02_14415, LMZ02_22005; nitrate reductase / nitrite oxidoreductase, beta subunit: narH (LMZ02_14420), narH (LMZ02_22000); assimilatory nitrate reductase catalytic subunit: LMZ02_07955; nitrate reductase gamma subunit: narI (LMZ02_14430), narI (LMZ02_21990).
Step 2: Nitrite <=> Ammonia. Ammonia + 3 NAD+ + 2 H2O <=> Nitrite + 3 NADH + 3 H+ (R00787, EC 1.7.1.4). Catalysed by nitrite reductase [NAD(P)H] small subunit: nirD (LMZ02_03130), nirD (LMZ02_25420); nitrite reductase [NAD(P)H] large subunit: nirB (LMZ02_03135), nirB (LMZ02_25425). Alternatively: Ammonia + 3 NADP+ + 2 H2O <=> Nitrite + 3 NADPH + 3 H+ (R00789, EC 1.7.1.4). Catalysed by nitrite reductase [NAD(P)H] small subunit: nirD; nitrite reductase [NAD(P)H] large subunit: nirB.

## Reaction sequence 4
Step 1: Phosphoenolpyruvate + CO2 <=> Oxaloacetate. Orthophosphate + Oxaloacetate <=> H2O + Phosphoenolpyruvate + CO2 (R00345, EC 4.1.1.31). Catalysed by phosphoenolpyruvate carboxylase: ppc (LMZ02_00955).
Step 2: Oxaloacetate <=> (S)-Malate. (S)-Malate + NAD+ <=> Oxaloacetate + NADH + H+ (R00342, EC 1.1.1.37). Catalysed by malate dehydrogenase: mdh (LMZ02_15165).

## Reaction sequence 5 (genes listed for only part of it)
Step 1: beta-D-Glucose 6-phosphate <=> D-Glucono-1,5-lactone 6-phosphate. beta-D-Glucose 6-phosphate + NADP+ <=> D-Glucono-1,5-lactone 6-phosphate + NADPH + H+ (R02736, EC 1.1.1.363, 1.1.1.49). Catalysed by glucose-6-phosphate 1-dehydrogenase: zwf (LMZ02_00025), zwf (LMZ02_13685). Alternatively: beta-D-Glucose 6-phosphate + NAD+ <=> D-Glucono-1,5-lactone 6-phosphate + NADH + H+ (R10907, EC 1.1.1.363). Catalysed by glucose-6-phosphate 1-dehydrogenase: zwf.
Step 2: D-Glucono-1,5-lactone 6-phosphate <=> 6-Phospho-D-gluconate. Reaction R02035.
Step 3: 6-Phospho-D-gluconate <=> D-Ribulose 5-phosphate. 6-Phospho-D-gluconate + NADP+ <=> D-Ribulose 5-phosphate + CO2 + NADPH + H+ (R01528, EC 1.1.1.44). Catalysed by 6-phosphogluconate dehydrogenase: gnd (LMZ02_05415), gndA (LMZ02_25900). Alternatively: 6-Phospho-D-gluconate + NAD+ <=> D-Ribulose 5-phosphate + CO2 + NADH + H+ (R10221, EC 1.1.1.343). Catalysed by 6-phosphogluconate dehydrogenase: gnd, gndA.
Step 4: D-Ribulose 5-phosphate <=> D-Xylulose 5-phosphate. Reaction R01529 (rpe), as in step 4 of reaction sequence 1.
Step 5: From the product of step 3: D-Ribulose 5-phosphate <=> D-Ribose 5-phosphate. Reaction R01056 (rpiA), as in step 5 of reaction sequence 1.
Step 6: D-Ribose 5-phosphate + D-Xylulose 5-phosphate <=> Sedoheptulose 7-phosphate + D-Glyceraldehyde 3-phosphate. Reaction R01641 (LMZ02_17805, LMZ02_17810), as in step 3 of reaction sequence 1.
Step 7: Sedoheptulose 7-phosphate + D-Glyceraldehyde 3-phosphate <=> D-Erythrose 4-phosphate + D-Fructose 6-phosphate. Reaction R08575 (fsa), as in step 2 of reaction sequence 1.
Step 8: D-Erythrose 4-phosphate + D-Xylulose 5-phosphate <=> D-Fructose 6-phosphate + D-Glyceraldehyde 3-phosphate. Reaction R01067 (LMZ02_17805, LMZ02_17810), as in step 1 of reaction sequence 1.
Step 9: D-Fructose 6-phosphate <=> alpha-D-Glucose 6-phosphate. alpha-D-Glucose 6-phosphate <=> D-Fructose 6-phosphate (R13199, EC 5.3.1.9). Catalysed by glucose-6-phosphate isomerase: LMZ02_13335.
Step 10: alpha-D-Glucose 6-phosphate <=> beta-D-Glucose 6-phosphate (R02739, EC 5.3.1.9). Catalysed by glucose-6-phosphate isomerase: LMZ02_13335.

## Reaction sequence 6 (genes listed for only part of it)
Step 1: CO2 + D-Ribulose 1,5-bisphosphate <=> 3-Phospho-D-glycerate. Reaction R00024.
Step 2: 3-Phospho-D-glycerate <=> 3-Phospho-D-glyceroyl phosphate. ATP + 3-Phospho-D-glycerate <=> ADP + 3-Phospho-D-glyceroyl phosphate (R01512, EC 2.7.2.3). Catalysed by phosphoglycerate kinase: LMZ02_06685.
Step 3: 3-Phospho-D-glyceroyl phosphate <=> D-Glyceraldehyde 3-phosphate. D-Glyceraldehyde 3-phosphate + Orthophosphate + NAD+ <=> 3-Phospho-D-glyceroyl phosphate + NADH + H+ (R01061, EC 1.2.1.12). Catalysed by glyceraldehyde 3-phosphate dehydrogenase (phosphorylating): gap (LMZ02_06680).
Step 4: D-Glyceraldehyde 3-phosphate <=> Glycerone phosphate (R01015, EC 5.3.1.1). Catalysed by triosephosphate isomerase (TIM): tpiA (LMZ02_06690).
Step 5: D-Glyceraldehyde 3-phosphate + Glycerone phosphate <=> D-Fructose 1,6-bisphosphate. Reaction R01068 (LMZ02_06145, LMZ02_30345), as in step 4 of reaction sequence 2.
Step 6: D-Fructose 1,6-bisphosphate <=> D-Fructose 6-phosphate. D-Fructose 1,6-bisphosphate + H2O <=> D-Fructose 6-phosphate + Orthophosphate (R00762, EC 3.1.3.11). Catalysed by fructose-1,6-bisphosphatase II: glpX (LMZ02_14810), glpX (LMZ02_18145).
Step 7: D-Fructose 6-phosphate + D-Glyceraldehyde 3-phosphate <=> D-Erythrose 4-phosphate + D-Xylulose 5-phosphate. Reaction R01067 (LMZ02_17805, LMZ02_17810), as in step 1 of reaction sequence 1.
Step 8: D-Erythrose 4-phosphate + Glycerone phosphate <=> Sedoheptulose 1,7-bisphosphate. Sedoheptulose 1,7-bisphosphate <=> Glycerone phosphate + D-Erythrose 4-phosphate (R01829, EC 4.1.2.13). Catalysed by fructose-bisphosphate aldolase, class II: LMZ02_06145, LMZ02_30345.
Step 9: From the product of step 7: D-Erythrose 4-phosphate + D-Fructose 6-phosphate <=> Sedoheptulose 7-phosphate + D-Glyceraldehyde 3-phosphate. Reaction R08575 (fsa), as in step 2 of reaction sequence 1.
Step 10: From the product of step 8: Sedoheptulose 1,7-bisphosphate <=> Sedoheptulose 7-phosphate. Reaction R01845.
Step 11: Sedoheptulose 7-phosphate + D-Glyceraldehyde 3-phosphate <=> D-Ribose 5-phosphate + D-Xylulose 5-phosphate. Reaction R01641 (LMZ02_17805, LMZ02_17810), as in step 3 of reaction sequence 1.
Step 12: D-Ribose 5-phosphate <=> D-Ribulose 5-phosphate. Reaction R01056 (rpiA), as in step 5 of reaction sequence 1.
Step 13: From the product of step 11: D-Xylulose 5-phosphate <=> D-Ribulose 5-phosphate. Reaction R01529 (rpe), as in step 4 of reaction sequence 1.
Step 14: D-Ribulose 5-phosphate <=> D-Ribulose 1,5-bisphosphate. Reaction R01523.

## Reaction sequence 7 (genes listed for only part of it)
Step 1: Acetyl-CoA <=> Pyruvate. 2 Reduced ferredoxin + Acetyl-CoA + CO2 + 2 H+ <=> 2 Oxidized ferredoxin + Pyruvate + CoA (R01196, EC 1.2.7.1, 1.2.7.11). Catalysed by pyruvate ferredoxin oxidoreductase alpha subunit: LMZ02_23040; pyruvate ferredoxin oxidoreductase gamma subunit: LMZ02_23045; 2-oxoglutarate/2-oxoacid ferredoxin oxidoreductase subunit alpha: LMZ02_23120; 2-oxoglutarate/2-oxoacid ferredoxin oxidoreductase subunit beta: LMZ02_23115.
Step 2: Pyruvate <=> Phosphoenolpyruvate. Reaction R00199 or R00206.
Step 3: Phosphoenolpyruvate <=> Oxaloacetate. Reaction R00345 (ppc), as in step 1 of reaction sequence 4.
Step 4: Oxaloacetate <=> (S)-Malate. Reaction R00342 (mdh), as in step 2 of reaction sequence 4.
Step 5: (S)-Malate <=> Fumarate. Reaction R01082.
Step 6: Fumarate <=> Succinate. Quinone + Succinate <=> Hydroquinone + Fumarate (R02164, EC 1.3.5.1). Catalysed by succinate dehydrogenase flavoprotein subunit: sdhA (LMZ02_30415); succinate dehydrogenase iron-sulfur subunit: sdhB (LMZ02_30410).
Step 7: Succinate <=> Succinyl-CoA. ATP + Succinate + CoA <=> ADP + Orthophosphate + Succinyl-CoA (R00405, EC 6.2.1.5). Catalysed by succinyl-CoA synthetase alpha subunit: sucD (LMZ02_23585); succinyl-CoA synthetase beta subunit: sucC (LMZ02_23590).
Step 8: Succinyl-CoA <=> 2-Oxoglutarate. 2 Reduced ferredoxin + Succinyl-CoA + CO2 + 2 H+ <=> 2 Oxidized ferredoxin + 2-Oxoglutarate + CoA (R01197, EC 1.2.7.11, 1.2.7.3). Catalysed by 2-oxoglutarate/2-oxoacid ferredoxin oxidoreductase subunit alpha: LMZ02_23120; 2-oxoglutarate/2-oxoacid ferredoxin oxidoreductase subunit beta: LMZ02_23115.
Step 9: 2-Oxoglutarate <=> Isocitrate. Isocitrate + NADP+ <=> 2-Oxoglutarate + CO2 + NADPH + H+ (R00267, EC 1.1.1.42). Catalysed by isocitrate dehydrogenase: icd (LMZ02_15160).
Step 10: Isocitrate <=> cis-Aconitate. Isocitrate <=> cis-Aconitate + H2O (R01900, EC 4.2.1.3). Catalysed by aconitate hydratase: acnA (LMZ02_10170).
Step 11: cis-Aconitate <=> Citrate. Citrate <=> cis-Aconitate + H2O (R01325, EC 4.2.1.3). Catalysed by aconitate hydratase: acnA.
Step 12: Citrate <=> (3S)-Citryl-CoA. Reaction R01322.
Step 13: (3S)-Citryl-CoA <=> Oxaloacetate + Acetyl-CoA. Reaction R00354.

## Reaction sequence 8 (genes listed for only part of it)
Step 1: Phosphoenolpyruvate <=> (2R)-O-Phospho-3-sulfolactate. (2R)-O-Phospho-3-sulfolactate <=> Sulfite + Phosphoenolpyruvate (R07476, EC 4.4.1.19). Catalysed by phosphosulfolactate synthase: LMZ02_21965.
Step 2: (2R)-O-Phospho-3-sulfolactate <=> (2R)-3-Sulfolactate. (2R)-O-Phospho-3-sulfolactate + H2O <=> (2R)-3-Sulfolactate + Orthophosphate (R05789, EC 3.1.3.71). Catalysed by 2-phosphosulfolactate phosphatase: LMZ02_21955.
Step 3: (2R)-3-Sulfolactate <=> 3-Sulfopyruvate. (2R)-3-Sulfolactate + NAD+ <=> 3-Sulfopyruvate + NADH + H+ (R07136, EC 1.1.1.37). Catalysed by malate dehydrogenase: mdh.
Step 4: 3-Sulfopyruvate <=> Sulfoacetaldehyde. Reaction R05774.
Step 5: Sulfoacetaldehyde <=> Coenzyme M. Reaction R09153.

## Reaction sequence 9 (genes listed for only part of it)
Step 1: L-Aspartate <=> 4-Phospho-L-aspartate. ATP + L-Aspartate <=> ADP + 4-Phospho-L-aspartate (R00480, EC 2.7.2.4). Catalysed by aspartate kinase: dapG (LMZ02_23240), LMZ02_25265.
Step 2: 4-Phospho-L-aspartate <=> L-Aspartate 4-semialdehyde. L-Aspartate 4-semialdehyde + Orthophosphate + NADP+ <=> 4-Phospho-L-aspartate + NADPH + H+ (R02291, EC 1.2.1.11). Catalysed by aspartate-semialdehyde dehydrogenase: asd (LMZ02_03075).
Step 3: L-Aspartate 4-semialdehyde <=> L-2,4-Diaminobutanoate. L-Glutamate + L-Aspartate 4-semialdehyde <=> 2-Oxoglutarate + L-2,4-Diaminobutanoate (R06977, EC 2.6.1.76). Catalysed by diaminobutyrate-2-oxoglutarate transaminase: LMZ02_21550.
Step 4: L-2,4-Diaminobutanoate <=> N(gamma)-Acetyldiaminobutyrate. Reaction R06978.
Step 5: N(gamma)-Acetyldiaminobutyrate <=> Ectoine. Reaction R06979.

## Further reactions
- Acetyl-CoA <=> Malonyl-CoA. ATP + Acetyl-CoA + HCO3- <=> ADP + Orthophosphate + Malonyl-CoA (R00742, EC 6.4.1.2). Catalysed by acetyl-CoA carboxylase, biotin carboxylase subunit: accC (LMZ02_25210); acetyl-CoA carboxylase carboxyl transferase subunit beta: accD (LMZ02_15120); acetyl-CoA carboxylase biotin carboxyl carrier protein: accB (LMZ02_25215).
- Propenoyl-CoA <=> Propanoyl-CoA. Propanoyl-CoA + NADP+ <=> Propenoyl-CoA + NADPH + H+ (R00919, EC 1.3.1.-). Catalysed by acrylyl-CoA reductase (NADPH): LMZ02_23035.
- Acetoacetyl-CoA <=> Acetyl-CoA. 2 Acetyl-CoA <=> CoA + Acetoacetyl-CoA (R00238, EC 2.3.1.9). Catalysed by acetyl-CoA C-acetyltransferase: LMZ02_11975, LMZ02_26900.
- Acetaldehyde <=> Acetyl-CoA. Acetaldehyde + CoA + NAD+ <=> Acetyl-CoA + NADH + H+ (R00228, EC 1.2.1.10). Catalysed by acetaldehyde dehydrogenase / alcohol dehydrogenase: adhE (LMZ02_25405).
- Oxaloacetate + Acetyl-CoA <=> Citrate. Citrate + CoA <=> Acetyl-CoA + H2O + Oxaloacetate (R00351, EC 2.3.3.1, 2.3.3.5). Catalysed by citrate synthase: citZ (LMZ02_15155).
- Isocitrate <=> Oxalosuccinate. Isocitrate + NADP+ <=> Oxalosuccinate + NADPH + H+ (R01899, EC 1.1.1.42). Catalysed by isocitrate dehydrogenase: icd.
- Oxalosuccinate <=> 2-Oxoglutarate. Oxalosuccinate <=> 2-Oxoglutarate + CO2 (R00268, EC 1.1.1.42). Catalysed by isocitrate dehydrogenase: icd.
- 2-Oxoglutarate <=> L-Glutamate. L-Glutamate + NADP+ + H2O <=> 2-Oxoglutarate + Ammonia + NADPH + H+ (R00248, EC 1.4.1.13, 1.4.1.4). Catalysed by glutamate dehydrogenase (NADP+): gdhA (LMZ02_02810); glutamate synthase (NADPH) large chain: gltB (LMZ02_12710).
- Glycine <=> L-Serine. 5,10-Methylenetetrahydrofolate + Glycine + H2O <=> Tetrahydrofolate + L-Serine (R00945, EC 2.1.2.1). Catalysed by glycine hydroxymethyltransferase: LMZ02_02470.
- Hydroxypyruvate <=> D-Glycerate. D-Glycerate + NAD+ <=> Hydroxypyruvate + NADH + H+ (R01388, EC 1.1.1.81). Catalysed by glyoxylate/hydroxypyruvate/2-ketogluconate reductase: LMZ02_13565.
- D-Glycerate <=> 2-Phospho-D-glycerate. D-Glycerate + ATP <=> 2-Phospho-D-glycerate + ADP (R08572, EC 2.7.1.165). Catalysed by glycerate 2-kinase: LMZ02_03755, LMZ02_18965.
- 2-Phospho-D-glycerate <=> Phosphoenolpyruvate. 2-Phospho-D-glycerate <=> Phosphoenolpyruvate + H2O (R00658, EC 4.2.1.11). Catalysed by enolase 1/2/3: eno (LMZ02_06700).
- Acetate <=> Acetyl phosphate. ATP + Acetate <=> ADP + Acetyl phosphate (R00315, EC 2.7.2.1). Catalysed by acetate kinase: LMZ02_24310, LMZ02_30855.
- Acetate <=> Acetyl-CoA. ATP + Acetate + CoA <=> AMP + Diphosphate + Acetyl-CoA (R00235, EC 6.2.1.1). Catalysed by acetyl-CoA synthetase: LMZ02_22140, acsA (LMZ02_25840).
- CO2 <=> Formate. CO2 + Hydrogen <=> Formate (R12754, EC 1.17.98.5). Catalysed by formate dehydrogenase (hydrogenase) / hydrogen-dependent carbon dioxide reductase: fdhF (LMZ02_14915); iron hydrogenase HydA2: LMZ02_14925.
- 10-Formyltetrahydrofolate <=> 5,10-Methenyltetrahydrofolate. 5,10-Methenyltetrahydrofolate + H2O <=> 10-Formyltetrahydrofolate + H+ (R01655, EC 3.5.4.9). Catalysed by methylenetetrahydrofolate dehydrogenase (NADP+) / methenyltetrahydrofolate cyclohydrolase: folD (LMZ02_25185).
- 5,10-Methenyltetrahydrofolate <=> 5,10-Methylenetetrahydrofolate. 5,10-Methylenetetrahydrofolate + NADP+ <=> 5,10-Methenyltetrahydrofolate + NADPH (R01220, EC 1.5.1.5). Catalysed by methylenetetrahydrofolate dehydrogenase (NADP+) / methenyltetrahydrofolate cyclohydrolase: folD.
- Ascorbate <=> L-Ascorbate 6-phosphate. Protein N(pi)-phospho-L-histidine + Ascorbate <=> Protein histidine + L-Ascorbate 6-phosphate (R07671, EC 2.7.1.194). Catalysed by ascorbate PTS system EIIA or EIIAB component: LMZ02_30985; ascorbate PTS system EIIB component: LMZ02_02460, LMZ02_13785, LMZ02_30360, LMZ02_30980; ascorbate PTS system EIIC component: LMZ02_02455, LMZ02_13790, LMZ02_30355, LMZ02_30975.
- L-Ribulose 5-phosphate <=> D-Xylulose 5-phosphate (R05850, EC 5.1.3.4). Catalysed by L-ribulose-5-phosphate 4-epimerase: araD (LMZ02_27625).
- D-Galacturonate <=> D-Tagaturonate (R01983, EC 5.3.1.12). Catalysed by glucuronate isomerase: uxaC (LMZ02_06620), uxaC (LMZ02_23930).
- 2-Dehydro-3-deoxy-6-phospho-D-gluconate <=> Pyruvate + D-Glyceraldehyde 3-phosphate. 2-Dehydro-3-deoxy-6-phospho-D-gluconate <=> D-Glyceraldehyde 3-phosphate + Pyruvate (R05605, EC 4.1.2.14). Catalysed by 2-dehydro-3-deoxyphosphogluconate aldolase / (4S)-4-hydroxy-2-oxoglutarate aldolase: LMZ02_16010, LMZ02_27110.
- 3-Oxopropanoate <=> Acetyl-CoA. 3-Oxopropanoate + CoA + NAD+ <=> Acetyl-CoA + CO2 + NADH + H+ (R00705, EC 1.2.1.18, 1.2.1.27). Catalysed by malonate-semialdehyde dehydrogenase (acetylating) / methylmalonate-semialdehyde dehydrogenase: iolA (LMZ02_14775).
- 3-Oxopropanoate <=> Acetyl-CoA. 3-Oxopropanoate + CoA + NADP+ <=> Acetyl-CoA + CO2 + NADPH + H+ (R00706, EC 1.2.1.18). Catalysed by malonate-semialdehyde dehydrogenase (acetylating) / methylmalonate-semialdehyde dehydrogenase: iolA.
- Sulfate <=> Adenylyl sulfate. ATP + Sulfate <=> Diphosphate + Adenylyl sulfate (R00529, EC 2.7.7.4). Catalysed by sulfate adenylyltransferase: sat (LMZ02_01065).
- 3'-Phosphoadenylyl sulfate <=> Sulfite. Thioredoxin + 3'-Phosphoadenylyl sulfate <=> Thioredoxin disulfide + Sulfite + Adenosine 3',5'-bisphosphate (R02021, EC 1.8.4.8). Catalysed by phosphoadenosine phosphosulfate reductase: LMZ02_01070.
- Nitrate <=> Nitrite. Nitrate + Hydroquinone <=> Nitrite + Quinone + H2O (R09497, EC 1.7.5.1). Catalysed by nitrate reductase / nitrite oxidoreductase, alpha subunit: LMZ02_14415, LMZ02_22005; nitrate reductase / nitrite oxidoreductase, beta subunit: narH; nitrate reductase gamma subunit: narI.
- (Z)-But-2-ene-1,2,3-tricarboxylate <=> (2S,3R)-3-Hydroxybutane-1,2,3-tricarboxylate. (2S,3R)-3-Hydroxybutane-1,2,3-tricarboxylate <=> (Z)-But-2-ene-1,2,3-tricarboxylate + H2O (R04425, EC 4.2.1.99). Catalysed by aconitate hydratase A / 2-methylisocitrate dehydratase: acnA.
- Acetylene <=> Ethylene. Acetylene + Reduced ferredoxin + 2 H+ + ATP + H2O <=> Ethylene + Oxidized ferredoxin + ADP + Orthophosphate (R05496, EC 1.18.6.1). Catalysed by nitrogenase molybdenum-iron protein alpha chain: nifD (LMZ02_18535); nitrogenase iron protein NifH: nifH (LMZ02_18530); nitrogenase molybdenum-iron protein beta chain: nifK (LMZ02_18540).
- Ethylene glycol <=> Glycolaldehyde. Ethylene glycol + NAD+ <=> Glycolaldehyde + NADH + H+ (R01781, EC 1.1.1.77). Catalysed by lactaldehyde reductase: fucO (LMZ02_01670).
- Glycolate <=> Glyoxylate. Glycolate + NADP+ <=> Glyoxylate + NADPH + H+ (R00465, EC 1.1.1.79). Catalysed by glyoxylate/hydroxypyruvate/2-ketogluconate reductase: LMZ02_13565.

This pathway is Microbial metabolism in diverse environments - Paenibacillus macerans.
KEGG pathway pmae01120
Class: Pathway map
